One subsystem of Generated by homology with MetaCyc database (JunGeng/Microbiota-D3), a genome-scale metabolic model of Edwardsiella tarda: 3 reactions and 4 genes.

- ATP + (R)-glycerate => 2-phospho-D-glycerate + ADP + H+ in the system. glycerate 2-kinase (EC 2.7.1.165), encoded by WP_005290604.1.
- 2-phospho-D-glycerate <=> phosphoenolpyruvate + H2O in the system. enolase;phosphoglycerate enolase;phosphopyruvate hydratase (EC 4.2.1.11), encoded by eno.
- ADP + phosphoenolpyruvate + H+ => ATP + pyruvate in the system. pyruvate kinase (EC 2.7.1.40), encoded by pyk or pykF.

Subsystem: Entner-Doudoroff pathway II (non-phosphorylative)